ymn (TelmaAfonso/DeYeast): genome-scale metabolic model of Saccharomyces cerevisiae S288C
File yeast_6.11_rui.xml in the GitHub repository TelmaAfonso/DeYeast.

The model has 1882 reactions, 23328 metabolites and 902 genes. Metabolites by compartment: boundary 1458, peroxisomal membrane 1458, nucleus 1458, vacuolar membrane 1458, peroxisome 1458, mitochondrial membrane 1458, mitochondrion 1458, lipid particle 1458, Golgi membrane 1458, Golgi 1458, extracellular 1458, endoplasmic reticulum membrane 1458, endoplasmic reticulum 1458, vacuole 1458, cytoplasm 1458, cell envelope 1458.
The model file names no subsystems; reactions are grouped by the subsystem or pathway that their identifiers have in BiGG, VMH, KEGG or MetaCyc, so a group may be only a fragment of its pathway.

Subsystems (reactions, genes):
- Reactions with no subsystem: 1199, 683
- Transport: 518, 233
- Exchange and demand reactions: 165, 0

Biomass reaction yeast 6 biomass pseudoreaction: 0.5185 glycogen [cytoplasm] + 0.0447 CMP [cytoplasm] + 0.1054 Gln-tRNA(Gln) [cytoplasm] + 0.2904 Gly-tRNA(Gly) [cytoplasm] + 0.0066 Cys-tRNA(Cys) [cytoplasm] + 0.0284 Trp-tRNA(Trp) [cytoplasm] + 0.0024 dGMP [cytoplasm] + 0.0599 UMP [cytoplasm] + 0.046 GMP [cytoplasm] + 0.1017 Asn-tRNA(Asn) [cytoplasm] + 0.2862 Lys-tRNA(Lys) [cytoplasm] + 0.0024 dCMP [cytoplasm] + 0.0234 trehalose [cytoplasm] + 0.0507 Met-tRNA(Met) [cytoplasm] + 0.046 AMP [cytoplasm] + 0.2975 Asp-tRNA(Asp) [cytoplasm] + 0.1607 Arg-tRNA(Arg) [cytoplasm] + 1.1348 (1->3)-beta-D-glucan [cytoplasm] + 0.1854 Ser-tRNA(Ser) [cytoplasm] + 0.2646 Val-tRNA(Val) [cytoplasm] + 0.3018 Glu-tRNA(Glu) [cytoplasm] + 0.0663 His-tRNA(His) [cytoplasm] + 0.2964 Leu-tRNA(Leu) [cytoplasm] + 59.276 ATP [cytoplasm] + 59.276 H2O [cytoplasm] + 0.1339 Phe-tRNA(Phe) [cytoplasm] + 0.1914 Thr-tRNA(Thr) [cytoplasm] + 0.1927 Ile-tRNA(Ile) [cytoplasm] + 1.1348 (1->6)-beta-D-glucan [cell envelope] + 0.00099 riboflavin [cytoplasm] + 0.4588 Ala-tRNA(Ala) [cytoplasm] + 0.02 sulphate [cytoplasm] + lipid [cytoplasm] + 0.0036 dAMP [cytoplasm] + 0.102 Tyr-tRNA(Tyr) [cytoplasm] + 0.1647 Pro-tRNA(Pro) [cytoplasm] + 0.8079 mannan [cytoplasm] + 0.0036 dTMP [cytoplasm] => 0.1647 tRNA(Pro), cytoplasmic [cytoplasm] + 0.1607 tRNA(Arg), cytoplasmic [cytoplasm] + 0.0284 tRNA(Trp), cytoplasmic [cytoplasm] + 0.1927 tRNA(Ile), cytoplasmic [cytoplasm] + 0.4588 tRNA(Ala), cytoplasmic [cytoplasm] + 0.2646 tRNA(Val), cytoplasmic [cytoplasm] + 59.276 ADP [cytoplasm] + 0.1854 tRNA(Ser), cytoplasmic [cytoplasm] + biomass [cytoplasm] + 0.102 tRNA(Tyr), cytoplasmic [cytoplasm] + 0.1054 tRNA(Gln), cytoplasmic [cytoplasm] + 58.7 phosphate [cytoplasm] + 0.1339 tRNA(Phe), cytoplasmic [cytoplasm] + 0.2964 tRNA(Leu), cytoplasmic [cytoplasm] + 0.0066 tRNA(Cys), cytoplasmic [cytoplasm] + 0.1914 tRNA(Thr), cytoplasmic [cytoplasm] + 59.305 H+ [cytoplasm] + 0.2975 tRNA(Asp), cytoplasmic [cytoplasm] + 0.2904 tRNA(Gly), cytoplasmic [cytoplasm] + 0.1017 tRNA(Asn), cytoplasmic [cytoplasm] + 0.2862 tRNA(Lys), cytoplasmic [cytoplasm] + 0.0507 tRNA(Met), cytoplasmic [cytoplasm] + 0.0663 tRNA(His), cytoplasmic [cytoplasm] + 0.3018 tRNA(Glu), cytoplasmic [cytoplasm]

Biomass reaction yeast 5 biomass pseudoreaction: 0.325 L-glycine + 0.519 glycogen + 0.239 L-lysine + 0.0429 L-cysteine + 0.172 L-asparagine + 0.357 L-alanine + 0.075 L-histidine + 0.05 CMP + 0.114 L-phenylalanine + 0.00243 dGMP + 0.067 UMP + 0.172 L-isoleucine + 0.051 GMP + 0.00243 dCMP + 0.0234 trehalose + 0.05 L-methionine + 0.051 AMP + 0.257 L-valine + 1.14 (1->3)-beta-D-glucan + 0.197 L-threonine + 0.25 L-leucine + 0.172 L-aspartate + 0.254 L-serine + 0.129 L-proline + 59.3 ATP + 0.268 L-glutamine + 59.3 H2O + 0.0009 riboflavin + 0.028 L-tryptophan + 0.02 sulphate + 0.0965 L-tyrosine + lipid + 0.00359 dAMP + 0.821 mannan + 0.00359 dTMP + 0.268 L-glutamate + 0.136 L-arginine => 58.7 H+ + 59.3 ADP + biomass + 59.3 phosphate